One subsystem of ptrich_4.1 (samseaver/Biochem_Informed_Mechanistic_Gradient_Opt), a genome-scale metabolic model of an organism or community that the file does not name: 5 reactions and 5 genes.
The model file names no subsystems; reactions are grouped by the subsystem or pathway that their identifiers have in BiGG, VMH, KEGG or MetaCyc, so a group may be only a fragment of its pathway.

reaction | equation | compartment | EC | gene rule | PMID
S-Methyl-5-thio-D-ribulose-1-phosphate hydro-lyase | methylthioribulose-1-phosphate => H2O + 2,3-diketo5-methylthio-1-phosphopentane | stroma | 4.2.1.109 | Potri.011G118132 or Potri.001G399000 | -
2,3-diketo-5-methylthiopentyl-1-phosphate enolase | 2,3-diketo5-methylthio-1-phosphopentane <=> 2-Hydroxy-3-keto-5-methylthiopentenyl-1-phosphate | stroma | 3.1.3.77, 5.3.2.5 | Potri.011G118132 or Potri.001G399000 | -
2-hydroxy-3-keto-5-methylthiopentenyl-1-phosphate phophatase | H2O + 2-Hydroxy-3-keto-5-methylthiopentenyl-1-phosphate => Phosphate + 1,2-dihydroxy-3-keto-5-methylthiopentene | stroma | 3.1.3.77, 3.1.3.87 | Potri.011G118132 or Potri.001G399000 | -
Beta-cystathionase | H2O + (2R)-2-azaniumyl-4-{[(2R)-2-azaniumyl-2-carboxylatoethyl]sulfanyl}butanoate => NH3 + Pyruvate + Homocysteine | stroma | 4.4.1.8 | Potri.016G038200 | -
5-Methyltetrahydrofolate:L-homocysteine S-methyltransferase | Homocysteine + 5-Methyltetrahydrofolate <=> L-Methionine + Tetrahydrofolate | stroma | 2.1.1.13 | Potri.004G190900 or Potri.009G152800 | -

Genes: Potri.004G190900, Potri.009G152800, Potri.011G118132, Potri.001G399000, Potri.016G038200

Subsystem: Cysteine and methionine metabolism